beta-Alanine metabolism in Rubrivivax gelatinosus IL144
Subsystem of KBase model GCF_000284255.1, a genome-scale metabolic model of Rubrivivax gelatinosus IL144. It holds 5 reactions and 15 genes.
The model file names no subsystems; reactions are grouped by the subsystem or pathway that their identifiers have in BiGG, VMH, KEGG or MetaCyc, so a group may be only a fragment of its pathway.

reaction | equation | compartment | EC | gene rule | PMID
rxn00501_c0: 3-Oxopropanoate:NAD+ oxidoreductase (decarboxylating, CoA-acetylating) | NAD + CoA + 3-Oxopropanoate <=> NADH + CO2 + Acetyl-CoA | cytosol | 1.2.1.18, 1.2.1.27 | RGE_RS00550 | -
rxn00656_c0: L-Alanine:3-oxopropanoate aminotransferase | L-Alanine + 3-Oxopropanoate <=> Pyruvate + beta-Alanine | cytosol | 2.6.1.18 | RGE_RS12750 and RGE_RS12325 and RGE_RS12770 | -
rxn00653_c0: 3-aminopropanal:NAD+ oxidoreductase | NADH + 2 H+ + beta-Alanine <=> H2O + NAD + 3-Aminopropanal | cytosol | 1.2.1.-, 1.2.1.19, 1.2.1.3 | RGE_RS03570 and RGE_RS12800 and RGE_RS17380 | -
rxn01791_c0: (R)-Pantoate:beta-alanine ligase (AMP-forming) | ATP + beta-Alanine + Pantoate => PPi + AMP + 2 H+ + PAN | cytosol | 6.3.2.1 | RGE_RS09470 | -
rxn02181_c0: 3-Hydroxypropionyl-CoA hydro-lyase | 3-Hydroxypropanoyl-CoA <=> H2O + Acrylyl-CoA | cytosol | 4.2.1.116, 4.2.1.17 | RGE_RS03205 and RGE_RS20280 and RGE_RS22160 and RGE_RS04505 and RGE_RS07860 and RGE_RS11875 and RGE_RS04515 | -